One subsystem of 630129.0 (lanl/friendlyNets), a genome-scale metabolic model of Bifidobacterium catenulatum subsp. kashiwanohense: 6 reactions and 5 genes.
The model file names no subsystems; reactions are grouped by the subsystem or pathway that their identifiers have in BiGG, VMH, KEGG or MetaCyc, so a group may be only a fragment of its pathway.

1. Succinate:CoA ligase (ADP-forming), EC 6.2.1.5
   ATP + CoA + Succinate => Succinyl-CoA + ADP + Phosphate  (cytosol)
   Genes: WP_033501080.1 and WP_099595629.1

2. Isocitrate:NADP+ oxidoreductase (decarboxylating), EC 1.1.1.42
   Isocitrate + NADP <=> NADPH + H+ + Oxalosuccinate  (cytosol)
   Genes: WP_003834925.1

3. oxalosuccinate carboxy-lyase (2-oxoglutarate-forming), EC 1.1.1.42, 4.1.1.-
   Oxalosuccinate + H+ => CO2 + 2-Oxoglutarate  (cytosol)
   Genes: WP_003834925.1

4. isocitrate hydro-lyase (cis-aconitate-forming), EC 4.2.1.3
   Isocitrate <=> cis-Aconitate + H2O  (cytosol)
   Genes: WP_154304033.1

5. citrate hydro-lyase (cis-aconitate-forming), EC 4.2.1.3, 4.2.1.4
   Citrate <=> H2O + cis-Aconitate  (cytosol)
   Genes: WP_154304033.1

6. acetyl-CoA:oxaloacetate C-acetyltransferase (thioester-hydrolysing), EC 2.3.3.1, 2.3.3.16, 2.3.3.3
   H2O + Acetyl-CoA + Oxaloacetate => CoA + H+ + Citrate  (cytosol)
   Genes: WP_154303574.1

Genes: WP_003834925.1, WP_033501080.1, WP_099595629.1, WP_154304033.1, WP_154303574.1

Subsystem: Citrate cycle (TCA cycle)